# Cardiolipin Biosynthesis CL(i-13:0/22:0/i-22:0/i-24:0) (SMP0339793)

Organism: Mus musculus
Category: Metabolite Pathway / Metabolic

## Description
Cardiolipin (CL) is an important component of the inner mitochondrial membrane where it constitutes about 20% of the total lipid composition. It is essential for the optimal function of numerous enzymes that are involved in mitochondrial energy metabolism (Wikipedia). Cardiolipin biosynthesis occurs mainly in the mitochondria, but there also exists an alternative synthesis route for CDP-diacylglycerol that takes place in the endoplasmic reticulum. This second route may supplement this pathway. All membrane-localized enzymes are coloured dark green in the image. First, dihydroxyacetone phosphate (or glycerone phosphate) from glycolysis is used by the cytosolic enzyme glycerol-3-phosphate dehydrogenase [NAD(+)] to synthesize sn-glycerol 3-phosphate. Second, the mitochondrial outer membrane enzyme glycerol-3-phosphate acyltransferase esterifies an acyl-group to the sn-1 position of sn-glycerol 3-phosphate to form 1-acyl-sn-glycerol 3-phosphate (lysophosphatidic acid or LPA). Third, the enzyme 1-acyl-sn-glycerol-3-phosphate acyltransferase converts LPA into phosphatidic acid (PA or 1,2-diacyl-sn-glycerol 3-phosphate) by esterifying an acyl-group to the sn-2 position of the glycerol backbone. PA is then transferred to the inner mitochondrial membrane to continue cardiolipin synthesis. Fourth, magnesium-dependent phosphatidate cytidylyltransferase catalyzes the conversion of PA into CDP-diacylglycerol. Fifth, CDP-diacylglycerol--glycerol-3-phosphate 3-phosphatidyltransferase synthesizes phosphatidylglycerophosphate (PGP). Sixth, phosphatidylglycerophosphatase and protein-tyrosine phosphatase dephosphorylates PGP to form phosphatidylglycerol (PG). Last, cardiolipin synthase catalyzes the synthesis of cardiolipin by transferring a phosphatidyl group from a second CDP-diacylglycerol to PG. It requires a divalent metal cation cofactor.

## References
PMID 3027100, PMID 3755721, PMID 3015943, PMID 1721057, PMID 16682971, PMID 16141072